Metabolic pathways - Zhouia spongiae (part 3 of 6)
KEGG pathway zsp01100
Organism: Zhouia spongiae (Prokaryotes > Bacteria > Bacteroidota > Zhouia)
The steps and any description are KEGG's general ones. This genome's genes are matched to them by orthology.

Lysine biosynthesis, succinyl-DAP pathway, aspartate => lysine (module M00016, partly present):
(5) 2,3,4,5-Tetrahydrodipicolinate <=> N-Succinyl-2-L-amino-6-oxoheptanedioate. Succinyl-CoA + 2,3,4,5-Tetrahydrodipicolinate + H2O <=> CoA + N-Succinyl-2-L-amino-6-oxoheptanedioate (R04365, EC 2.3.1.117). Catalysed by 2,3,4,5-tetrahydropyridine-2,6-dicarboxylate N-succinyltransferase: MQE36_10795.
(6) N-Succinyl-2-L-amino-6-oxoheptanedioate <=> N-Succinyl-LL-2,6-diaminoheptanedioate. N-Succinyl-LL-2,6-diaminoheptanedioate + 2-Oxoglutarate <=> N-Succinyl-2-L-amino-6-oxoheptanedioate + L-Glutamate (R04475, EC 2.6.1.17). Catalysed by acetylornithine/N-succinyldiaminopimelate aminotransferase: MQE36_10620, MQE36_15580.
(7) N-Succinyl-LL-2,6-diaminoheptanedioate <=> LL-2,6-Diaminoheptanedioate. Reaction R02734. No gene is listed for this step.
(8) LL-2,6-Diaminoheptanedioate <=> meso-2,6-Diaminoheptanedioate. Reaction R02735 (dapF), as in step 6 of module M00527.
(9) meso-2,6-Diaminoheptanedioate <=> L-Lysine. Reaction R00451 (lysA), as in step 7 of module M00527.

Riboflavin biosynthesis, plants and bacteria, GTP => riboflavin/FMN/FAD (module M00125, partly present):
(1) GTP <=> 2,5-Diamino-6-(5-phospho-D-ribosylamino)pyrimidin-4(3H)-one. GTP + 4 H2O <=> Formate + 2,5-Diamino-6-(5-phospho-D-ribosylamino)pyrimidin-4(3H)-one + 2 Orthophosphate (R00425, EC 3.5.4.25). Catalysed by 3,4-dihydroxy 2-butanone 4-phosphate synthase / GTP cyclohydrolase II: ribB (MQE36_12190).
(2) 2,5-Diamino-6-(5-phospho-D-ribosylamino)pyrimidin-4(3H)-one <=> 5-Amino-6-(5'-phosphoribosylamino)uracil. 2,5-Diamino-6-(5-phospho-D-ribosylamino)pyrimidin-4(3H)-one + H2O <=> 5-Amino-6-(5'-phosphoribosylamino)uracil + Ammonia (R03459, EC 3.5.4.26). Catalysed by diaminohydroxyphosphoribosylaminopyrimidine deaminase / 5-amino-6-(5-phosphoribosylamino)uracil reductase: ribD (MQE36_14260).
(3) 5-Amino-6-(5'-phosphoribosylamino)uracil <=> 5-Amino-6-(5'-phospho-D-ribitylamino)uracil. 5-Amino-6-(5'-phospho-D-ribitylamino)uracil + NADP+ <=> 5-Amino-6-(5'-phosphoribosylamino)uracil + NADPH + H+ (R03458, EC 1.1.1.193). Catalysed by diaminohydroxyphosphoribosylaminopyrimidine deaminase / 5-amino-6-(5-phosphoribosylamino)uracil reductase: ribD.
(4) 5-Amino-6-(5'-phospho-D-ribitylamino)uracil <=> 5-Amino-6-(1-D-ribitylamino)uracil. Reaction R07280. No gene is listed for this step.
(5) New starting compound: D-Ribulose 5-phosphate <=> L-3,4-Dihydroxybutan-2-one 4-phosphate. D-Ribulose 5-phosphate <=> L-3,4-Dihydroxybutan-2-one 4-phosphate + Formate (R07281, EC 4.1.99.12). Catalysed by 3,4-dihydroxy 2-butanone 4-phosphate synthase / GTP cyclohydrolase II: ribB.
(6) 5-Amino-6-(1-D-ribitylamino)uracil + L-3,4-Dihydroxybutan-2-one 4-phosphate <=> 6,7-Dimethyl-8-(D-ribityl)lumazine. 5-Amino-6-(1-D-ribitylamino)uracil + L-3,4-Dihydroxybutan-2-one 4-phosphate <=> 6,7-Dimethyl-8-(D-ribityl)lumazine + 2 H2O + Orthophosphate (R04457, EC 2.5.1.78). Catalysed by 6,7-dimethyl-8-ribityllumazine synthase: ribH (MQE36_00335).
(7) 6,7-Dimethyl-8-(D-ribityl)lumazine <=> Riboflavin. 2 6,7-Dimethyl-8-(D-ribityl)lumazine <=> Riboflavin + 5-Amino-6-(1-D-ribitylamino)uracil (R00066, EC 2.5.1.9). Catalysed by riboflavin synthase: MQE36_05585.
(8) Riboflavin <=> FMN. ATP + Riboflavin <=> ADP + FMN (R00549, EC 2.7.1.26). Catalysed by riboflavin kinase / FMN adenylyltransferase: MQE36_04260.
(9) FMN <=> FAD. ATP + FMN <=> Diphosphate + FAD (R00161, EC 2.7.7.2). Catalysed by riboflavin kinase / FMN adenylyltransferase: MQE36_04260.

Pentose phosphate pathway (Pentose phosphate cycle) (module M00004, partly present):
(1) beta-D-Glucose 6-phosphate <=> D-Glucono-1,5-lactone 6-phosphate. Reaction R02736 or R10907. No gene is listed for this step.
(2) D-Glucono-1,5-lactone 6-phosphate <=> 6-Phospho-D-gluconate. D-Glucono-1,5-lactone 6-phosphate + H2O <=> 6-Phospho-D-gluconate (R02035, EC 3.1.1.31). Catalysed by 6-phosphogluconolactonase: MQE36_05215.
(3) 6-Phospho-D-gluconate <=> D-Ribulose 5-phosphate. Reaction R01528 or R10221. No gene is listed for this step.
(4) D-Ribulose 5-phosphate <=> D-Xylulose 5-phosphate. Reaction R01529 (rpe), as in step 4 of module M00007.
(5) From the product of step 3: D-Ribulose 5-phosphate <=> D-Ribose 5-phosphate. Reaction R01056 (rpiB), as in step 5 of module M00007.
(6) D-Ribose 5-phosphate + D-Xylulose 5-phosphate <=> Sedoheptulose 7-phosphate + D-Glyceraldehyde 3-phosphate. Reaction R01641 (MQE36_10075, MQE36_10080), as in step 3 of module M00007.
(7) Sedoheptulose 7-phosphate + D-Glyceraldehyde 3-phosphate <=> D-Erythrose 4-phosphate + D-Fructose 6-phosphate. Reaction R08575 (fsa), as in step 2 of module M00007.
(8) D-Erythrose 4-phosphate + D-Xylulose 5-phosphate <=> D-Fructose 6-phosphate + D-Glyceraldehyde 3-phosphate. Reaction R01067 (MQE36_10075, MQE36_10080), as in step 1 of module M00007.
(9) D-Fructose 6-phosphate <=> alpha-D-Glucose 6-phosphate. Reaction R13199 (pgi), as in step 2 of module M00001.
(10) alpha-D-Glucose 6-phosphate <=> beta-D-Glucose 6-phosphate (R02739, EC 5.3.1.9). Catalysed by glucose-6-phosphate isomerase: pgi.

Methionine biosynthesis, aspartate => homoserine => methionine (module M00017, partly present):
(1) L-Aspartate <=> 4-Phospho-L-aspartate. Reaction R00480 (MQE36_06675, thrA), as in step 1 of module M00527.
(2) 4-Phospho-L-aspartate <=> L-Aspartate 4-semialdehyde. Reaction R02291 (MQE36_05940), as in step 2 of module M00527.
(3) L-Aspartate 4-semialdehyde <=> L-Homoserine. Reaction R01773 (thrA), as in step 3 of module M00018. Alternatively: Reaction R01775 (thrA), as in step 3 of module M00018.
(4) L-Homoserine <=> O-Succinyl-L-homoserine. Reaction R01777. No gene is listed for this step.
(5) O-Succinyl-L-homoserine <=> L-Cystathionine. Reaction R03260. No gene is listed for this step.
(6) From the product of step 3: L-Homoserine <=> O-Phospho-L-homoserine. Reaction R01771 (MQE36_16385), as in step 4 of module M00018.
(7) O-Phospho-L-homoserine <=> L-Cystathionine. Reaction R13363. No gene is listed for this step.
(8) L-Cystathionine <=> L-Homocysteine. L-Cystathionine + H2O <=> L-Homocysteine + Ammonia + Pyruvate (R01286, EC 4.4.1.13). Catalysed by cysteine-S-conjugate beta-lyase: MQE36_03765, MQE36_12095.
(9) L-Homocysteine <=> L-Methionine. 5-Methyltetrahydrofolate + L-Homocysteine <=> Tetrahydrofolate + L-Methionine (R00946, EC 2.1.1.13). Catalysed by 5-methyltetrahydrofolate--homocysteine methyltransferase: metH (MQE36_01975), MQE36_01980. Alternatively: 5-Methyltetrahydropteroyltri-L-glutamate + L-Homocysteine <=> Tetrahydropteroyltri-L-glutamate + L-Methionine (R04405, EC 2.1.1.14). Catalysed by 5-methyltetrahydropteroyltriglutamate--homocysteine methyltransferase: metE (MQE36_06260).

Menaquinone biosynthesis, chorismate (+ polyprenyl-PP) => menaquinol (module M00116, partly present):
(1) Chorismate <=> Isochorismate (R01717, EC 5.4.4.2). Catalysed by isochorismate synthase: MQE36_12735.
(2) Isochorismate <=> 2-Succinyl-5-enolpyruvyl-6-hydroxy-3-cyclohexene-1-carboxylate. Isochorismate + 2-Oxoglutarate <=> 2-Succinyl-5-enolpyruvyl-6-hydroxy-3-cyclohexene-1-carboxylate + CO2 (R08165, EC 2.2.1.9). Catalysed by 2-succinyl-5-enolpyruvyl-6-hydroxy-3-cyclohexene-1-carboxylate synthase: menD (MQE36_12740).
(3) 2-Succinyl-5-enolpyruvyl-6-hydroxy-3-cyclohexene-1-carboxylate <=> (1R,6R)-6-Hydroxy-2-succinylcyclohexa-2,4-diene-1-carboxylate. Reaction R08166. No gene is listed for this step.
(4) (1R,6R)-6-Hydroxy-2-succinylcyclohexa-2,4-diene-1-carboxylate <=> 2-Succinylbenzoate. Reaction R04031. No gene is listed for this step.
(5) 2-Succinylbenzoate <=> 2-Succinylbenzoyl-CoA. ATP + 2-Succinylbenzoate + CoA <=> AMP + Diphosphate + 2-Succinylbenzoyl-CoA (R04030, EC 6.2.1.26). Catalysed by o-succinylbenzoate---CoA ligase: MQE36_12865.
(6) 2-Succinylbenzoyl-CoA <=> 1,4-Dihydroxy-2-naphthoyl-CoA. 2-Succinylbenzoyl-CoA <=> 1,4-Dihydroxy-2-naphthoyl-CoA + H2O (R07263, EC 4.1.3.36). Catalysed by naphthoate synthase: MQE36_12750.
(7) 1,4-Dihydroxy-2-naphthoyl-CoA <=> 1,4-Dihydroxy-2-naphthoate. 1,4-Dihydroxy-2-naphthoyl-CoA + H2O <=> 1,4-Dihydroxy-2-naphthoate + CoA (R07262, EC 3.1.2.28). Catalysed by 1,4-dihydroxy-2-naphthoyl-CoA hydrolase: MQE36_12730.
(8) 1,4-Dihydroxy-2-naphthoate + all-trans-Polyprenyl diphosphate <=> Demethylmenaquinol. all-trans-Polyprenyl diphosphate + 1,4-Dihydroxy-2-naphthoate <=> Demethylmenaquinol + Diphosphate + CO2 (R10757, EC 2.5.1.74). Catalysed by 1,4-dihydroxy-2-naphthoate polyprenyltransferase: menA (MQE36_12755).
(9) Demethylmenaquinol <=> Menaquinol. Demethylmenaquinol + S-Adenosyl-L-methionine <=> Menaquinol + S-Adenosyl-L-homocysteine (R09736, EC 2.1.1.163). Catalysed by demethylmenaquinone methyltransferase / 2-methoxy-6-polyprenyl-1,4-benzoquinol methylase: ubiE (MQE36_09460).

Cobalamin biosynthesis, cobyrinate a,c-diamide => cobalamin (module M00122, partly present):
(1) Cob(II)yrinate a,c diamide <=> Adenosyl cobyrinate a,c diamide. 2 ATP + 2 Cob(II)yrinate a,c diamide + [Reduced NADPH---hemoprotein reductase] <=> 2 Triphosphate + 2 Adenosyl cobyrinate a,c diamide + [Oxidized NADPH---hemoprotein reductase] (R12184, EC 2.5.1.17). Catalysed by cob(I)alamin adenosyltransferase: MQE36_10935.
(2) Adenosyl cobyrinate a,c diamide <=> Adenosyl cobyrinate hexaamide. Reaction R05225. No gene is listed for this step.
(3) Adenosyl cobyrinate hexaamide <=> Adenosyl cobinamide. Reaction R07302. No gene is listed for this step.
(4) Adenosyl cobinamide <=> Adenosyl cobinamide phosphate. Adenosyl cobinamide + ATP <=> Adenosyl cobinamide phosphate + ADP (R05221, EC 2.7.1.156). Catalysed by adenosylcobinamide kinase / adenosylcobinamide-phosphate guanylyltransferase: MQE36_11350. Alternatively: Adenosyl cobinamide + GTP <=> Adenosyl cobinamide phosphate + GDP (R06558, EC 2.7.1.156). Catalysed by adenosylcobinamide kinase / adenosylcobinamide-phosphate guanylyltransferase: MQE36_11350.
(5) Adenosyl cobinamide phosphate <=> Adenosine-GDP-cobinamide. Adenosyl cobinamide phosphate + GTP <=> Adenosine-GDP-cobinamide + Diphosphate (R05222, EC 2.7.7.62). Catalysed by adenosylcobinamide kinase / adenosylcobinamide-phosphate guanylyltransferase: MQE36_11350.
(6) New starting compound: Dimethylbenzimidazole <=> N1-(5-Phospho-alpha-D-ribosyl)-5,6-dimethylbenzimidazole. Nicotinate D-ribonucleotide + Dimethylbenzimidazole <=> Nicotinate + N1-(5-Phospho-alpha-D-ribosyl)-5,6-dimethylbenzimidazole + H+ (R04148, EC 2.4.2.21). Catalysed by nicotinate-nucleotide--dimethylbenzimidazole phosphoribosyltransferase: cobT (MQE36_11345).
(7) N1-(5-Phospho-alpha-D-ribosyl)-5,6-dimethylbenzimidazole <=> alpha-Ribazole. N1-(5-Phospho-alpha-D-ribosyl)-5,6-dimethylbenzimidazole + H2O <=> alpha-Ribazole + Orthophosphate (R04594, EC 3.1.3.73). Catalysed by alpha-ribazole phosphatase: cobC (MQE36_11335).
(8) Adenosine-GDP-cobinamide + alpha-Ribazole <=> Cobamide coenzyme. Cobamide coenzyme + GMP <=> Adenosine-GDP-cobinamide + alpha-Ribazole (R05223, EC 2.7.8.26). Catalysed by adenosylcobinamide-GDP ribazoletransferase: MQE36_11340.

Siroheme biosynthesis, glutamyl-tRNA => siroheme (module M00846, partly present):
(1) L-Glutamyl-tRNA(Glu) <=> (S)-4-Amino-5-oxopentanoate. Reaction R04109 (hemA), as in step 2 of module M00121.
(2) (S)-4-Amino-5-oxopentanoate <=> 5-Aminolevulinate. Reaction R02272 (hemL), as in step 3 of module M00121.
(3) 5-Aminolevulinate <=> Porphobilinogen. Reaction R00036 (hemB), as in step 4 of module M00121.
(4) Porphobilinogen <=> Hydroxymethylbilane. Reaction R00084 (hemC), as in step 5 of module M00121.
(5) Hydroxymethylbilane <=> Uroporphyrinogen III. Reaction R03165 (MQE36_04465, MQE36_07080), as in step 6 of module M00121.
(6) Uroporphyrinogen III <=> Precorrin 2. 2 S-Adenosyl-L-methionine + Uroporphyrinogen III <=> 2 S-Adenosyl-L-homocysteine + Precorrin 2 (R03194, EC 2.1.1.107). Catalysed by uroporphyrin-III C-methyltransferase: cobA (MQE36_01995).
(7) Precorrin 2 <=> Sirohydrochlorin. Precorrin 2 + NAD+ <=> Sirohydrochlorin + NADH + H+ (R03947, EC 1.3.1.76). Catalysed by precorrin-2 dehydrogenase: MQE36_01990.
(8) Sirohydrochlorin <=> Siroheme. Reaction R02864. No gene is listed for this step.

NAD biosynthesis, tryptophan => quinolinate => NAD (module M00912, partly present):
(1) L-Tryptophan <=> L-Formylkynurenine. L-Tryptophan + Oxygen <=> L-Formylkynurenine (R00678, EC 1.13.11.11). Catalysed by tryptophan 2,3-dioxygenase: MQE36_03055.
(2) L-Formylkynurenine <=> L-Kynurenine. Reaction R01959. No gene is listed for this step.
(3) L-Kynurenine <=> 3-Hydroxy-L-kynurenine. L-Kynurenine + Oxygen + NADPH + H+ <=> 3-Hydroxy-L-kynurenine + NADP+ + H2O (R01960, EC 1.14.13.9). Catalysed by kynurenine 3-monooxygenase: MQE36_01350.
(4) 3-Hydroxy-L-kynurenine <=> 3-Hydroxyanthranilate. 3-Hydroxy-L-kynurenine + H2O <=> 3-Hydroxyanthranilate + L-Alanine (R02668, EC 3.7.1.3). Catalysed by kynureninase: kynU (MQE36_09650).
(5) 3-Hydroxyanthranilate <=> 2-Amino-3-carboxymuconate semialdehyde. 3-Hydroxyanthranilate + Oxygen <=> 2-Amino-3-carboxymuconate semialdehyde (R02665, EC 1.13.11.6). Catalysed by 3-hydroxyanthranilate 3,4-dioxygenase: MQE36_03875.
(6) 2-Amino-3-carboxymuconate semialdehyde <=> Quinolinate. Quinolinate + H2O <=> 2-Amino-3-carboxymuconate semialdehyde (R04293). Non-enzymatic.
(7) Quinolinate <=> Nicotinate D-ribonucleotide. Reaction R03348 (nadC), as in step 3 of module M00115.
(8) Nicotinate D-ribonucleotide <=> Deamino-NAD+. Reaction R03005 (MQE36_03865), as in step 4 of module M00115.
(9) Deamino-NAD+ <=> NAD+. Reaction R00189 (nadE), as in step 5 of module M00115.

Thiamine biosynthesis, prokaryotes, AIR (+ DXP/tyrosine) => TMP/TPP (module M00127, partly present):
(1) Sulfur-carrier protein <=> Adenylyl-[sulfur-carrier protein]. Reaction R07459. No gene is listed for this step.
(2) Adenylyl-[sulfur-carrier protein] <=> Thiocarboxy-[sulfur-carrier protein]. Reaction R07461. No gene is listed for this step.
(3) New starting compound: L-Tyrosine <=> Iminoglycine. L-Tyrosine + S-Adenosyl-L-methionine + Reduced acceptor <=> Iminoglycine + 4-Cresol + 5'-Deoxyadenosine + L-Methionine + Acceptor (R10246, EC 4.1.99.19). Catalysed by 2-iminoacetate synthase: thiH (MQE36_06130).
(4) 1-Deoxy-D-xylulose 5-phosphate + Iminoglycine + Thiocarboxy-[sulfur-carrier protein] <=> 2-[(2R,5Z)-2-Carboxy-4-methylthiazol-5(2H)-ylidene]ethyl phosphate. 1-Deoxy-D-xylulose 5-phosphate + Iminoglycine + Thiocarboxy-[sulfur-carrier protein] <=> 2-[(2R,5Z)-2-Carboxy-4-methylthiazol-5(2H)-ylidene]ethyl phosphate + Sulfur-carrier protein + 2 H2O (R10247, EC 2.8.1.10). Catalysed by thiazole synthase: MQE36_06125.
(5) 2-[(2R,5Z)-2-Carboxy-4-methylthiazol-5(2H)-ylidene]ethyl phosphate <=> 2-(2-Carboxy-4-methylthiazol-5-yl)ethyl phosphate. Reaction R09977. No gene is listed for this step.
(6) New starting compound: Aminoimidazole ribotide <=> 4-Amino-2-methyl-5-(phosphooxymethyl)pyrimidine. Aminoimidazole ribotide + S-Adenosyl-L-methionine <=> 4-Amino-2-methyl-5-(phosphooxymethyl)pyrimidine + 5'-Deoxyadenosine + L-Methionine + Formate + CO (R03472, EC 4.1.99.17). Catalysed by phosphomethylpyrimidine synthase: thiC (MQE36_06110).
(7) 4-Amino-2-methyl-5-(phosphooxymethyl)pyrimidine <=> 4-Amino-5-hydroxymethyl-2-methylpyrimidine diphosphate. ATP + 4-Amino-2-methyl-5-(phosphooxymethyl)pyrimidine <=> ADP + 4-Amino-5-hydroxymethyl-2-methylpyrimidine diphosphate (R04509, EC 2.7.4.7). Catalysed by hydroxymethylpyrimidine/phosphomethylpyrimidine kinase: thiD (MQE36_16530).
(8) 4-Amino-5-hydroxymethyl-2-methylpyrimidine diphosphate + 2-(2-Carboxy-4-methylthiazol-5-yl)ethyl phosphate <=> Thiamin monophosphate. 4-Amino-5-hydroxymethyl-2-methylpyrimidine diphosphate + 2-(2-Carboxy-4-methylthiazol-5-yl)ethyl phosphate <=> Thiamin monophosphate + Diphosphate + CO2 (R10712, EC 2.5.1.3). Catalysed by thiamine-phosphate pyrophosphorylase: MQE36_06115, MQE36_06120.
(9) Thiamin monophosphate <=> Thiamin diphosphate. ATP + Thiamin monophosphate <=> ADP + Thiamin diphosphate (R00617, EC 2.7.4.16). Catalysed by thiamine-monophosphate kinase: thiL (MQE36_04675).

De novo pyrimidine biosynthesis, glutamine (+ PRPP) => UMP (module M00051, partly present):
(1) L-Glutamine <=> Carbamoyl phosphate. 2 ATP + L-Glutamine + HCO3- + H2O <=> 2 ADP + Orthophosphate + L-Glutamate + Carbamoyl phosphate (R00575, EC 6.3.5.5). Catalysed by carbamoyl-phosphate synthase large subunit: carB (MQE36_11280), MQE36_15105; carbamoyl-phosphate synthase small subunit: carA (MQE36_08850).
(2) Carbamoyl phosphate <=> N-Carbamoyl-L-aspartate. Carbamoyl phosphate + L-Aspartate <=> Orthophosphate + N-Carbamoyl-L-aspartate (R01397, EC 2.1.3.2). Catalysed by aspartate carbamoyltransferase catalytic subunit: MQE36_16505.
(3) N-Carbamoyl-L-aspartate <=> (S)-Dihydroorotate. (S)-Dihydroorotate + H2O <=> N-Carbamoyl-L-aspartate (R01993, EC 3.5.2.3). Catalysed by dihydroorotase: MQE36_07100, MQE36_13695.
(4) (S)-Dihydroorotate <=> Orotate. (S)-Dihydroorotate + Quinone <=> Orotate + Hydroquinone (R01868, EC 1.3.5.2). Catalysed by dihydroorotate dehydrogenase: MQE36_00595.
(5) Orotate + 5-Phospho-alpha-D-ribose 1-diphosphate <=> Orotidine 5'-phosphate. Orotidine 5'-phosphate + Diphosphate <=> Orotate + 5-Phospho-alpha-D-ribose 1-diphosphate (R01870, EC 2.4.2.10). Catalysed by orotate phosphoribosyltransferase: pyrE (MQE36_01220).
(6) Orotidine 5'-phosphate <=> UMP. Orotidine 5'-phosphate <=> UMP + CO2 (R00965, EC 4.1.1.23). Catalysed by orotidine-5'-phosphate decarboxylase: pyrF (MQE36_09685).

Denitrification, nitrate => nitrogen (module M00529, partly present):
(1) Nitrate <=> Nitrite. Nitrite + Acceptor + H2O <=> Nitrate + Reduced acceptor (R00798, EC 1.7.99.-). Catalysed by nitrate reductase (cytochrome): MQE36_11110; nitrate reductase (cytochrome), electron transfer subunit: MQE36_11115.
* Alternative to step 1: Nitrate <=> Nitrite. 2 Ferrocytochrome + Nitrate <=> 2 Ferricytochrome + Nitrite + H2O (R03071, EC 1.9.6.1). Catalysed by nitrate reductase (cytochrome): MQE36_11110.
(2) Nitrite <=> Nitric oxide. Nitric oxide + H2O + Ferricytochrome c <=> Nitrite + Ferrocytochrome c + H+ (R00783, EC 1.7.2.1). Catalysed by nitrite reductase (NO-forming): nirK (MQE36_00265). Alternatively: Nitric oxide + H2O + Oxidized azurin <=> Nitrite + Reduced azurin + H+ (R00785, EC 1.7.2.1). Catalysed by nitrite reductase (NO-forming): nirK.
(3) Nitric oxide <=> Nitrous oxide. 2 Nitric oxide + 2 Ferrocytochrome c + 2 H+ <=> Nitrous oxide + 2 Ferricytochrome c + H2O (R00294, EC 1.7.2.5). Catalysed by nitric oxide reductase subunit B: MQE36_00230.
(4) Nitrous oxide <=> Nitrogen. Nitrogen + 2 Ferricytochrome c + H2O <=> Nitrous oxide + 2 Ferrocytochrome c + 2 H+ (R02804, EC 1.7.2.4). Catalysed by nitrous-oxide reductase: nosZ (MQE36_02985).

Pimeloyl-ACP biosynthesis, BioC-BioH pathway, malonyl-ACP => pimeloyl-ACP (module M00572, partly present):
(1) Malonyl-[acyl-carrier protein] <=> Malonyl-[acp] methyl ester. Reaction R09543. No gene is listed for this step.
(2) Malonyl-[acp] methyl ester <=> 3-Ketoglutaryl-[acp] methyl ester. Malonyl-[acp] methyl ester + Malonyl-[acyl-carrier protein] <=> 3-Ketoglutaryl-[acp] methyl ester + CO2 + Acyl-carrier protein (R10115, EC 2.3.1.179). Catalysed by 3-oxoacyl-[acyl-carrier-protein] synthase II: fabF.
(3) 3-Ketoglutaryl-[acp] methyl ester <=> 3-Hydroxyglutaryl-[acp] methyl ester. 3-Ketoglutaryl-[acp] methyl ester + NADPH + H+ <=> 3-Hydroxyglutaryl-[acp] methyl ester + NADP+ (R10116, EC 1.1.1.100). Catalysed by 3-oxoacyl-[acyl-carrier protein] reductase: fabG.
(4) 3-Hydroxyglutaryl-[acp] methyl ester <=> Enoylglutaryl-[acp] methyl ester. Reaction R10117. No gene is listed for this step.
(5) Enoylglutaryl-[acp] methyl ester <=> Glutaryl-[acp] methyl ester. Enoylglutaryl-[acp] methyl ester + NADPH + H+ <=> Glutaryl-[acp] methyl ester + NADP+ (R10118, EC 1.3.1.10). Catalysed by enoyl-[acyl-carrier protein] reductase I: MQE36_14185.
(6) Glutaryl-[acp] methyl ester <=> 3-Ketopimeloyl-[acp] methyl ester. Glutaryl-[acp] methyl ester + Malonyl-[acyl-carrier protein] <=> 3-Ketopimeloyl-[acp] methyl ester + CO2 + Acyl-carrier protein (R10119, EC 2.3.1.179). Catalysed by 3-oxoacyl-[acyl-carrier-protein] synthase II: fabF.
(7) 3-Ketopimeloyl-[acp] methyl ester <=> 3-Hydroxypimeloyl-[acp] methyl ester. 3-Ketopimeloyl-[acp] methyl ester + NADPH + H+ <=> 3-Hydroxypimeloyl-[acp] methyl ester + NADP+ (R10120, EC 1.1.1.100). Catalysed by 3-oxoacyl-[acyl-carrier protein] reductase: fabG.
(8) 3-Hydroxypimeloyl-[acp] methyl ester <=> Enoylpimeloyl-[acp] methyl ester. Reaction R10121. No gene is listed for this step.
(9) Enoylpimeloyl-[acp] methyl ester <=> Pimeloyl-[acyl-carrier protein] methyl ester. Enoylpimeloyl-[acp] methyl ester + NADPH + H+ <=> Pimeloyl-[acyl-carrier protein] methyl ester + NADP+ (R10122, EC 1.3.1.10). Catalysed by enoyl-[acyl-carrier protein] reductase I: MQE36_14185.
(10) Pimeloyl-[acyl-carrier protein] methyl ester <=> Pimeloyl-[acyl-carrier protein]. Reaction R09725. No gene is listed for this step.

Arginine biosynthesis, glutamate => acetylcitrulline => arginine (module M00845, partly present):
(1) L-Glutamate <=> N-Acetyl-L-glutamate. Reaction R00259. No gene is listed for this step.
(2) N-Acetyl-L-glutamate <=> N-Acetyl-L-glutamate 5-phosphate. ATP + N-Acetyl-L-glutamate <=> ADP + N-Acetyl-L-glutamate 5-phosphate (R02649, EC 2.7.2.8). Catalysed by acetylglutamate kinase: argB (MQE36_15590).
(3) N-Acetyl-L-glutamate 5-phosphate <=> N-Acetyl-L-glutamate 5-semialdehyde. N-Acetyl-L-glutamate 5-semialdehyde + Orthophosphate + NADP+ <=> N-Acetyl-L-glutamate 5-phosphate + NADPH + H+ (R03443, EC 1.2.1.38). Catalysed by N-acetyl-gamma-glutamyl-phosphate reductase: argC (MQE36_15570).
(4) N-Acetyl-L-glutamate 5-semialdehyde <=> N-Acetylornithine. N-Acetylornithine + 2-Oxoglutarate <=> N-Acetyl-L-glutamate 5-semialdehyde + L-Glutamate (R02283, EC 2.6.1.11). Catalysed by acetylornithine/N-succinyldiaminopimelate aminotransferase: MQE36_10620, MQE36_15580.
(5) N-Acetylornithine + Carbamoyl phosphate <=> N-Acetyl-L-citrulline. Reaction R07245. No gene is listed for this step.
(6) N-Acetyl-L-citrulline <=> L-Citrulline. N-Acetyl-L-citrulline + H2O <=> Acetate + L-Citrulline (R09107, EC 3.5.1.16). Catalysed by acetylornithine deacetylase: MQE36_15595.
(7) L-Citrulline + L-Aspartate <=> N-(L-Arginino)succinate. ATP + L-Citrulline + L-Aspartate <=> AMP + Diphosphate + N-(L-Arginino)succinate (R01954, EC 6.3.4.5). Catalysed by argininosuccinate synthase: MQE36_15565.
(8) N-(L-Arginino)succinate <=> L-Arginine + Fumarate. N-(L-Arginino)succinate <=> Fumarate + L-Arginine (R01086, EC 4.3.2.1). Catalysed by argininosuccinate lyase: argH (MQE36_15600).

PreQ1 biosynthesis, GTP => 7-Aminomethyl-7-deazaguanine (module M00988, partly present):
(1) GTP <=> Formamidopyrimidine nucleoside triphosphate. Reaction R00428 (folE), as in step 1 of module M00126.
(2) Formamidopyrimidine nucleoside triphosphate <=> 2,5-Diaminopyrimidine nucleoside triphosphate. Reaction R05046 (folE), as in step 2 of module M00126.
(3) 2,5-Diaminopyrimidine nucleoside triphosphate <=> 2,5-Diamino-6-(5'-triphosphoryl-3',4'-trihydroxy-2'-oxopentyl)-amino-4-oxopyrimidine. Reaction R05048 (folE), as in step 3 of module M00126.
(4) 2,5-Diamino-6-(5'-triphosphoryl-3',4'-trihydroxy-2'-oxopentyl)-amino-4-oxopyrimidine <=> 7,8-Dihydroneopterin 3'-triphosphate. Reaction R04639 (folE), as in step 4 of module M00126.
(5) 7,8-Dihydroneopterin 3'-triphosphate <=> 6-Carboxy-5,6,7,8-tetrahydropterin. 7,8-Dihydroneopterin 3'-triphosphate + H2O <=> 6-Carboxy-5,6,7,8-tetrahydropterin + Acetaldehyde + Triphosphate (R09959, EC 4.1.2.50). Catalysed by 6-pyruvoyltetrahydropterin/6-carboxytetrahydropterin synthase: MQE36_00895, MQE36_06085.
(6) 6-Carboxy-5,6,7,8-tetrahydropterin <=> 7-Carboxy-7-carbaguanine. 6-Carboxy-5,6,7,8-tetrahydropterin <=> 7-Carboxy-7-carbaguanine + Ammonia (R10002, EC 4.3.99.3). Catalysed by 7-carboxy-7-deazaguanine synthase: MQE36_09165.
(7) 7-Carboxy-7-carbaguanine <=> 7-Cyano-7-carbaguanine. Reaction R09978. No gene is listed for this step.
(8) 7-Cyano-7-carbaguanine <=> 7-Aminomethyl-7-carbaguanine. Reaction R07605. No gene is listed for this step.

Shikimate pathway, phosphoenolpyruvate + erythrose-4P => chorismate (module M00022, partly present):
(1) Phosphoenolpyruvate + D-Erythrose 4-phosphate <=> 2-Dehydro-3-deoxy-D-arabino-heptonate 7-phosphate. Reaction R01826. No gene is listed for this step.
(2) 2-Dehydro-3-deoxy-D-arabino-heptonate 7-phosphate <=> 3-Dehydroquinate. 2-Dehydro-3-deoxy-D-arabino-heptonate 7-phosphate <=> 3-Dehydroquinate + Orthophosphate (R03083, EC 4.2.3.4). Catalysed by 3-dehydroquinate synthase: aroB (MQE36_13845).
(3) 3-Dehydroquinate <=> 3-Dehydroshikimate. 3-Dehydroquinate <=> 3-Dehydroshikimate + H2O (R03084, EC 4.2.1.10). Catalysed by 3-dehydroquinate dehydratase II: aroQ (MQE36_16630).
(4) 3-Dehydroshikimate <=> Shikimate. Reaction R02413. No gene is listed for this step.
(5) Shikimate <=> Shikimate 3-phosphate. ATP + Shikimate <=> ADP + Shikimate 3-phosphate (R02412, EC 2.7.1.71). Catalysed by shikimate kinase: MQE36_10045.
(6) Shikimate 3-phosphate <=> 5-O-(1-Carboxyvinyl)-3-phosphoshikimate. Phosphoenolpyruvate + Shikimate 3-phosphate <=> Orthophosphate + 5-O-(1-Carboxyvinyl)-3-phosphoshikimate (R03460, EC 2.5.1.19). Catalysed by 3-phosphoshikimate 1-carboxyvinyltransferase: aroA (MQE36_01905).
(7) 5-O-(1-Carboxyvinyl)-3-phosphoshikimate <=> Chorismate. 5-O-(1-Carboxyvinyl)-3-phosphoshikimate <=> Chorismate + Orthophosphate (R01714, EC 4.2.3.5). Catalysed by chorismate synthase: aroC (MQE36_13465).

Pyrimidine deoxyribonucleotide biosynthesis, UDP => dTTP (module M00938, partly present):
(1) UDP <=> dUDP. Reaction R02018 (MQE36_04315, MQE36_09675, MQE36_04320), as in step 7 of module M00053.
(2) dUDP <=> dUTP. Reaction R02331 (MQE36_10695), as in step 8 of module M00053.
(3) dUTP <=> dUMP. dUTP + H2O <=> dUMP + Diphosphate (R02100, EC 3.6.1.23). Catalysed by dUTP diphosphatase: dut (MQE36_04860).
(4) dUMP <=> dTMP. dUMP + 5,10-Methylenetetrahydrofolate <=> Dihydrofolate + dTMP (R02101, EC 2.1.1.45). Catalysed by thymidylate synthase: MQE36_02070.
(5) dTMP <=> dTDP. Reaction R02094. No gene is listed for this step.
(6) dTDP <=> dTTP. ATP + dTDP <=> ADP + dTTP (R02093, EC 2.7.4.6). Catalysed by nucleoside-diphosphate kinase: MQE36_10695.

Tyrosine degradation, tyrosine => homogentisate (module M00044, partly present):
(1) L-Tyrosine <=> 3-(4-Hydroxyphenyl)pyruvate. L-Tyrosine + 2-Oxoglutarate <=> 3-(4-Hydroxyphenyl)pyruvate + L-Glutamate (R00734, EC 2.6.1.1, 2.6.1.9). Catalysed by aspartate aminotransferase: MQE36_01280, MQE36_09480; histidinol-phosphate aminotransferase: hisC.
(2) 3-(4-Hydroxyphenyl)pyruvate <=> Homogentisate. 3-(4-Hydroxyphenyl)pyruvate + Oxygen <=> Homogentisate + CO2 (R02521, EC 1.13.11.27). Catalysed by 4-hydroxyphenylpyruvate dioxygenase: hppD (MQE36_03710).
(3) Homogentisate <=> 4-Maleylacetoacetate. Homogentisate + Oxygen <=> 4-Maleylacetoacetate (R02519, EC 1.13.11.5). Catalysed by homogentisate 1,2-dioxygenase: MQE36_03715.
(4) 4-Maleylacetoacetate <=> 4-Fumarylacetoacetate. Reaction R03181. No gene is listed for this step.
(5) 4-Fumarylacetoacetate <=> Acetoacetate + Fumarate. Acetoacetate + Fumarate <=> 4-Fumarylacetoacetate + H2O (R01364, EC 3.7.1.2). Catalysed by fumarylacetoacetase: fahA (MQE36_14080).

C5 isoprenoid biosynthesis, mevalonate pathway (module M00095, partly present):
(1) Acetyl-CoA <=> Acetoacetyl-CoA. 2 Acetyl-CoA <=> CoA + Acetoacetyl-CoA (R00238, EC 2.3.1.16, 2.3.1.9). Catalysed by acetyl-CoA C-acetyltransferase: MQE36_16300; acetyl-CoA acyltransferase: MQE36_11155.
(2) Acetoacetyl-CoA + Acetyl-CoA <=> (S)-3-Hydroxy-3-methylglutaryl-CoA. Reaction R01978. No gene is listed for this step.
(3) (S)-3-Hydroxy-3-methylglutaryl-CoA <=> (R)-Mevalonate. Reaction R02082. No gene is listed for this step.
(4) (R)-Mevalonate <=> (R)-5-Phosphomevalonate. ATP + (R)-Mevalonate <=> ADP + (R)-5-Phosphomevalonate (R02245, EC 2.7.1.36). Catalysed by mevalonate kinase: MQE36_07305.
(5) (R)-5-Phosphomevalonate <=> (R)-5-Diphosphomevalonate. Reaction R03245. No gene is listed for this step.
(6) (R)-5-Diphosphomevalonate <=> Isopentenyl diphosphate. ATP + (R)-5-Diphosphomevalonate <=> ADP + Orthophosphate + Isopentenyl diphosphate + CO2 (R01121, EC 4.1.1.33). Catalysed by diphosphomevalonate decarboxylase: MQE36_07295.
(7) Isopentenyl diphosphate <=> Dimethylallyl diphosphate (R01123, EC 5.3.3.2). Catalysed by isopentenyl-diphosphate Delta-isomerase: idi (MQE36_00900).

Galacturonate degradation, bacteria, galacturonate => pyruvate + glyceraldehyde-3P (module M00631, partly present):
(1) D-Galacturonate <=> D-Tagaturonate. Reaction R01983. No gene is listed for this step.
(2) D-Tagaturonate <=> D-Altronate. D-Altronate + NAD+ <=> D-Tagaturonate + NADH + H+ (R02555, EC 1.1.1.58). Catalysed by tagaturonate reductase: MQE36_09015.
(3) D-Altronate <=> 2-Dehydro-3-deoxy-D-gluconate. D-Altronate <=> 2-Dehydro-3-deoxy-D-gluconate + H2O (R01540, EC 4.2.1.7). Catalysed by altronate hydrolase: MQE36_10125.
(4) 2-Dehydro-3-deoxy-D-gluconate <=> 2-Dehydro-3-deoxy-6-phospho-D-gluconate. ATP + 2-Dehydro-3-deoxy-D-gluconate <=> ADP + 2-Dehydro-3-deoxy-6-phospho-D-gluconate (R01541, EC 2.7.1.45). Catalysed by 2-dehydro-3-deoxygluconokinase: MQE36_09025, MQE36_10340.
(5) 2-Dehydro-3-deoxy-6-phospho-D-gluconate <=> Pyruvate + D-Glyceraldehyde 3-phosphate. 2-Dehydro-3-deoxy-6-phospho-D-gluconate <=> D-Glyceraldehyde 3-phosphate + Pyruvate (R05605, EC 4.1.2.14). Catalysed by 2-dehydro-3-deoxyphosphogluconate aldolase / (4S)-4-hydroxy-2-oxoglutarate aldolase: MQE36_09030, MQE36_10345.

UDP-MurNAc biosynthesis, Fru-6P => UDP-MurNAc (module M00995, partly present):
(1) D-Fructose 6-phosphate <=> D-Glucosamine 6-phosphate. L-Glutamine + D-Fructose 6-phosphate <=> L-Glutamate + D-Glucosamine 6-phosphate (R00768, EC 2.6.1.16). Catalysed by glutamine---fructose-6-phosphate transaminase (isomerizing): glmS (MQE36_06485).
(2) D-Glucosamine 6-phosphate <=> alpha-D-Glucosamine 1-phosphate. Reaction R02060. No gene is listed for this step.
(3) alpha-D-Glucosamine 1-phosphate <=> N-Acetyl-alpha-D-glucosamine 1-phosphate. Reaction R05332. No gene is listed for this step.
(4) N-Acetyl-alpha-D-glucosamine 1-phosphate <=> UDP-N-acetyl-alpha-D-glucosamine. Reaction R00416. No gene is listed for this step.
(5) UDP-N-acetyl-alpha-D-glucosamine <=> UDP-N-acetyl-3-(1-carboxyvinyl)-D-glucosamine. Phosphoenolpyruvate + UDP-N-acetyl-alpha-D-glucosamine <=> UDP-N-acetyl-3-(1-carboxyvinyl)-D-glucosamine + Orthophosphate (R00660, EC 2.5.1.7). Catalysed by UDP-N-acetylglucosamine 1-carboxyvinyltransferase: murA (MQE36_11900).
(6) UDP-N-acetyl-3-(1-carboxyvinyl)-D-glucosamine <=> UDP-N-acetylmuramate. UDP-N-acetylmuramate + NAD+ <=> UDP-N-acetyl-3-(1-carboxyvinyl)-D-glucosamine + NADH + H+ (R03191, EC 1.3.1.98). Catalysed by UDP-N-acetylmuramate dehydrogenase: murB (MQE36_01285). Alternatively: UDP-N-acetylmuramate + NADP+ <=> UDP-N-acetyl-3-(1-carboxyvinyl)-D-glucosamine + NADPH + H+ (R03192, EC 1.3.1.98). Catalysed by UDP-N-acetylmuramate dehydrogenase: murB.

Phenylalanine biosynthesis, chorismate => phenylpyruvate => phenylalanine (module M00024, partly present):
(1) Chorismate <=> Prephenate (R01715, EC 5.4.99.5). Catalysed by chorismate mutase: MQE36_01925.
(2) Prephenate <=> Phenylpyruvate. Prephenate <=> Phenylpyruvate + H2O + CO2 (R01373, EC 4.2.1.51). Catalysed by prephenate dehydratase: MQE36_01940.
(3) Phenylpyruvate <=> L-Phenylalanine. L-Phenylalanine + 2-Oxoglutarate <=> Phenylpyruvate + L-Glutamate (R00694, EC 2.6.1.1, 2.6.1.9). Catalysed by aspartate aminotransferase: MQE36_01280, MQE36_09480; histidinol-phosphate aminotransferase: hisC.

Methionine degradation (module M00035, partly present):
(1) L-Methionine <=> S-Adenosyl-L-methionine. Orthophosphate + Diphosphate + S-Adenosyl-L-methionine <=> ATP + L-Methionine + H2O (R00177, EC 2.5.1.6). Catalysed by S-adenosylmethionine synthetase: metK (MQE36_02020).
(2) S-Adenosyl-L-methionine <=> S-Adenosyl-L-homocysteine. Reaction R04858. No gene is listed for this step.
(3) S-Adenosyl-L-homocysteine <=> L-Homocysteine. S-Adenosyl-L-homocysteine + H2O <=> Adenosine + L-Homocysteine (R00192, EC 3.13.2.1). Catalysed by adenosylhomocysteinase: ahcY (MQE36_04090).
(4) L-Serine + L-Homocysteine <=> L-Cystathionine. L-Serine + L-Homocysteine <=> L-Cystathionine + H2O (R01290, EC 4.2.1.22). Catalysed by cystathionine beta-synthase: MQE36_13005, MQE36_14990.

C4-dicarboxylic acid cycle, phosphoenolpyruvate carboxykinase type (module M00170, partly present):
(1) Phosphoenolpyruvate <=> Oxaloacetate. Orthophosphate + Oxaloacetate <=> H2O + Phosphoenolpyruvate + CO2 (R00345, EC 4.1.1.31). Catalysed by phosphoenolpyruvate carboxylase: MQE36_13550.
